Pathway: Metabolic pathways - Papio anubis (olive baboon) (part 5 of 15)
KEGG pathway panu01100
Organism: Papio anubis (olive baboon) (Eukaryotes > Animals > Mammals > Primates)
Genes are placed on KEGG's reference pathway by orthology. The organism may not use every step.

Sphingosine biosynthesis (module M00099, complete in this genome):
Step 5: N-Acylsphingosine <=> Sphingosine. N-Acylsphingosine + H2O <=> Fatty acid + Sphingosine (R01494, EC 3.5.1.23). Catalysed by alkaline ceramidase: ACER2 (100999041), ACER1 (100999921); acid ceramidase: ASAH1 (101008527); neutral ceramidase: ASAH2 (101010146).

N-glycan precursor trimming (module M00073, complete in this genome):
Step 1: (Glc)3 (GlcNAc)2 (Man)9 (Asn)1 <=> (Glc)2 (GlcNAc)2 (Man)9 (Asn)1. H2O + G00009 <=> beta-D-Glucose + G00171 (R05979, EC 3.2.1.106). Catalysed by mannosyl-oligosaccharide glucosidase: MOGS (101020139).
Step 2: (Glc)2 (GlcNAc)2 (Man)9 (Asn)1 <=> (Glc)1 (GlcNAc)2 (Man)9 (Asn)1. H2O + G00171 <=> D-Glucose + G00010 (R05980, EC 3.2.1.207). Catalysed by mannosyl-oligosaccharide alpha-1,3-glucosidase: 101010538.
Step 3: (Glc)1 (GlcNAc)2 (Man)9 (Asn)1 <=> (GlcNAc)2 (Man)9 (Asn)1. H2O + G00010 <=> D-Glucose + G00011 (R05981, EC 3.2.1.207). Catalysed by mannosyl-oligosaccharide alpha-1,3-glucosidase: 101010538.
Step 4: (GlcNAc)2 (Man)9 (Asn)1 <=> (GlcNAc)2 (Man)8 (Asn)1. H2O + G00011 <=> D-Mannose + G10694 (R06722, EC 3.2.1.209). Catalysed by endoplasmic reticulum Man9GlcNAc2 1,2-alpha-mannosidase: 101010071.
Step 5: (GlcNAc)2 (Man)8 (Asn)1 <=> (GlcNAc)2 (Man)5 (Asn)1. G10694 + 3 H2O <=> G00012 + 3 D-Mannose (R12479, EC 3.2.1.113). Catalysed by mannosyl-oligosaccharide alpha-1,2-mannosidase: MAN1A1 (101004310), MAN1C1 (101011471), MAN1A2 (101013012).

Keratan sulfate degradation (module M00079, complete in this genome):
Step 1: Keratan sulfate <=> (Gal)2 (GlcNAc)2 (S)3. Reaction R07805. No gene is listed for this step.
Step 2: (Gal)2 (GlcNAc)2 (S)3 <=> (Gal)2 (GlcNAc)2 (S)2. G01945 + H2O <=> G01977 + Sulfate (R07806, EC 3.1.6.4). Catalysed by N-acetylgalactosamine-6-sulfatase: GALNS (101009427).
Step 3: (Gal)2 (GlcNAc)2 (S)2 <=> (Gal)1 (GlcNAc)2 (S)2. G01977 + H2O <=> G13073 + D-Galactose (R07807, EC 3.2.1.23). Catalysed by beta-galactosidase: GLB1 (101007163).
Step 4: (Gal)1 (GlcNAc)2 (S)2 <=> (Gal)1 (GlcNAc)2 (S)1. G13073 + H2O <=> G13074 + Sulfate (R07808, EC 3.1.6.14). Catalysed by N-acetylglucosamine-6-sulfatase: GNS.
Step 5: (Gal)1 (GlcNAc)2 (S)1 <=> (Gal)1 (GlcNAc)1 (S)1. G13074 + H2O <=> G01391 + N-Acetyl-D-glucosamine (R07809, EC 3.2.1.52). Catalysed by hexosaminidase: HEXB (101001296), HEXA (101010238).
* Alternative to steps 4-5: (Gal)1 (GlcNAc)2 (S)2 <=> (Gal)1 (GlcNAc)1 (S)1. G13073 + H2O <=> G01391 + N-Acetyl-D-glucosamine 6-sulfate (R07810, EC 3.2.1.52). Catalysed by hexosaminidase: HEXB, HEXA.

Molybdenum cofactor biosynthesis, GTP => molybdenum cofactor (module M00880, complete in this genome):
Step 1: GTP <=> (8S)-3',8-Cyclo-7,8-dihydroguanosine 5'-triphosphate. GTP + S-Adenosyl-L-methionine + Reduced acceptor <=> (8S)-3',8-Cyclo-7,8-dihydroguanosine 5'-triphosphate + 5'-Deoxyadenosine + L-Methionine + Acceptor (R09394, EC 4.1.99.22). Catalysed by GTP 3',8-cyclase / cyclic pyranopterin monophosphate synthase: MOCS1 (101017343).
Step 2: (8S)-3',8-Cyclo-7,8-dihydroguanosine 5'-triphosphate <=> Precursor Z. (8S)-3',8-Cyclo-7,8-dihydroguanosine 5'-triphosphate + H2O <=> Precursor Z + Diphosphate (R11372, EC 4.6.1.17). Catalysed by GTP 3',8-cyclase / cyclic pyranopterin monophosphate synthase: MOCS1.
Step 3: Precursor Z <=> Molybdopterin. Precursor Z + 2 Thiocarboxy-[sulfur-carrier protein] <=> Molybdopterin + 2 Sulfur-carrier protein (R09395, EC 2.8.1.12). Catalysed by molybdopterin synthase catalytic subunit: MOCS2 (101014876).
Step 4: Molybdopterin <=> Adenylated molybdopterin. ATP + Molybdopterin <=> Diphosphate + Adenylated molybdopterin (R09726, EC 2.7.7.75). Catalysed by gephyrin: GPHN (101022689).
Step 5: Adenylated molybdopterin <=> Molybdoenzyme molybdenum cofactor. Adenylated molybdopterin + Molybdate <=> Molybdoenzyme molybdenum cofactor + AMP + H2O (R09735, EC 2.10.1.1). Catalysed by gephyrin: GPHN.

Guanine ribonucleotide degradation, GMP => Urate (module M00959, complete in this genome):
Step 1: GMP <=> Guanosine. GMP + H2O <=> Guanosine + Orthophosphate (R01227, EC 3.1.3.5). Catalysed by 5'-nucleotidase: NT5DC4, NT5C2, NT5C1A, NT5M, NT5C1B, NT5C, 116272878; 5'-nucleotidase: NT5E.
Step 2: Guanosine <=> Guanine. Guanosine + Orthophosphate <=> Guanine + alpha-D-Ribose 1-phosphate (R02147, EC 2.4.2.1). Catalysed by purine-nucleoside phosphorylase: PNP; purine-nucleoside/S-methyl-5'-thioadenosine phosphorylase / adenosine deaminase: LACC1.
Step 3: Guanine <=> Xanthine. Guanine + H2O <=> Xanthine + Ammonia (R01676, EC 3.5.4.3). Catalysed by guanine deaminase: GDA (101005806).
Step 4: Xanthine <=> Urate. Reaction R02103 (XDH), as in step 7 of module M00958. Alternatively: Reaction R02107 (XDH), as in step 7 of module M00958.

C21-Steroid hormone biosynthesis, progesterone => corticosterone/aldosterone (module M00108, complete in this genome):
Step 1: Progesterone <=> 11-Deoxycorticosterone. Progesterone + [Reduced NADPH---hemoprotein reductase] + Oxygen <=> 11-Deoxycorticosterone + [Oxidized NADPH---hemoprotein reductase] + H2O (R02213, EC 1.14.14.16). Catalysed by steroid 21-monooxygenase: 101025297.
Step 2: 11-Deoxycorticosterone <=> Corticosterone. 11-Deoxycorticosterone + 2 Reduced ferredoxin + Oxygen + 2 H+ <=> Corticosterone + 2 Oxidized ferredoxin + H2O (R03851, EC 1.14.15.4). Catalysed by steroid 11beta-monooxygenase: CYP11B1, 116276421; steroid 11beta-monooxygenase / corticosterone 18-monooxygenase: CYP11B2.
Step 3: Corticosterone <=> 18-Hydroxycorticosterone. Corticosterone + 2 Reduced adrenal ferredoxin + Oxygen + 2 H+ <=> 18-Hydroxycorticosterone + 2 Oxidized adrenal ferredoxin + H2O (R03262, EC 1.14.15.4, 1.14.15.5). Catalysed by steroid 11beta-monooxygenase / corticosterone 18-monooxygenase: CYP11B2.
Step 4: 18-Hydroxycorticosterone <=> Aldosterone. 18-Hydroxycorticosterone + Reduced adrenal ferredoxin + Oxygen <=> Aldosterone + Oxidized adrenal ferredoxin + 2 H2O (R03263, EC 1.14.15.4, 1.14.15.5). Catalysed by steroid 11beta-monooxygenase / corticosterone 18-monooxygenase: CYP11B2.

Thyroid hormone biosynthesis, tyrosine => triiodothyronine/thyroxine (module M00043, complete in this genome):
Step 1: L-Tyrosine <=> 3-Iodo-L-tyrosine. Hydroiodic acid + 3-Iodo-L-tyrosine <=> Iodine + L-Tyrosine (R03539, EC 1.11.1.8). Catalysed by thyroid peroxidase: TPO (101002980).
Step 2: 3-Iodo-L-tyrosine <=> 3,5-Diiodo-L-tyrosine. Hydroiodic acid + 3,5-Diiodo-L-tyrosine <=> 3-Iodo-L-tyrosine + Iodine (R03973, EC 1.11.1.8). Catalysed by thyroid peroxidase: TPO.
Step 3: 3,5-Diiodo-L-tyrosine <=> Triiodothyronine. 3-Iodo-L-tyrosine + 3,5-Diiodo-L-tyrosine + Hydrogen peroxide <=> Triiodothyronine + Dehydroalanine + 2 H2O (R03953, EC 1.11.1.8). Catalysed by thyroid peroxidase: TPO.
Step 4: From the product of step 2: 3,5-Diiodo-L-tyrosine <=> Thyroxine. 2 3,5-Diiodo-L-tyrosine + Hydrogen peroxide <=> Thyroxine + Dehydroalanine + 2 H2O (R03208, EC 1.11.1.8). Catalysed by thyroid peroxidase: TPO.

Methionine degradation (module M00035, complete in this genome):
Step 1: L-Methionine <=> S-Adenosyl-L-methionine. Reaction R00177 (MAT2B, MAT1A, MAT2A), as in step 1 of module M00034.
Step 2: S-Adenosyl-L-methionine <=> S-Adenosyl-L-homocysteine. S-Adenosyl-L-methionine + DNA cytosine <=> S-Adenosyl-L-homocysteine + 5-Methylcytosine in DNA (R04858, EC 2.1.1.37). Catalysed by DNA (cytosine-5)-methyltransferase 1: DNMT1 (101019970); DNA (cytosine-5)-methyltransferase 3: DNMT3A (101009810).
Step 3: S-Adenosyl-L-homocysteine <=> L-Homocysteine. S-Adenosyl-L-homocysteine + H2O <=> Adenosine + L-Homocysteine (R00192, EC 3.13.2.1). Catalysed by adenosylhomocysteinase: AHCYL2 (101000695), AHCYL1 (101017065), AHCY (101026708).
Step 4: L-Serine + L-Homocysteine <=> L-Cystathionine. L-Serine + L-Homocysteine <=> L-Cystathionine + H2O (R01290, EC 4.2.1.22). Catalysed by cystathionine beta-synthase: CBS (101007629).

Adenine ribonucleotide biosynthesis, IMP => ADP,ATP (module M00049, complete in this genome):
Step 1: IMP <=> N6-(1,2-Dicarboxyethyl)-AMP. GTP + IMP + L-Aspartate <=> GDP + Orthophosphate + N6-(1,2-Dicarboxyethyl)-AMP (R01135, EC 6.3.4.4). Catalysed by adenylosuccinate synthase: ADSS1 (101000743), ADSS2 (101021436).
Step 2: N6-(1,2-Dicarboxyethyl)-AMP <=> AMP. N6-(1,2-Dicarboxyethyl)-AMP <=> Fumarate + AMP (R01083, EC 4.3.2.2). Catalysed by adenylosuccinate lyase: ADSL.
Step 3: AMP => ADP. ATP + AMP <=> 2 ADP (R00127, EC 2.7.4.3). Catalysed by adenylate kinase: AK8 (100997176), AK4 (101001809), AK1 (101004637), AK5 (101011586), AK7 (101016206), AK2 (101017059), 103879910; adenylate kinase: AK6 (101011776). Alternatively: Nucleoside triphosphate + AMP <=> NDP + ADP (R00333, EC 2.7.4.10). Catalysed by nucleoside-triphosphate--adenylate kinase: AK3 (101008817).
Step 4: ADP <=> ATP. ATP + NDP <=> ADP + Nucleoside triphosphate (R00331, EC 2.7.4.6). Catalysed by nucleoside-diphosphate kinase: NME7, NME6, 101016759, NME3, NME4, NME1.

Inositol phosphate metabolism, PI=> PIP2 => Ins(1,4,5)P3 => Ins(1,3,4,5)P4 (module M00130, complete in this genome):
Step 1: 1-Phosphatidyl-D-myo-inositol <=> 1-Phosphatidyl-1D-myo-inositol 4-phosphate. ATP + 1-Phosphatidyl-D-myo-inositol <=> ADP + 1-Phosphatidyl-1D-myo-inositol 4-phosphate (R03361, EC 2.7.1.67). Catalysed by phosphatidylinositol 4-kinase A: PI4KA (101018361); phosphatidylinositol 4-kinase type 2: PI4K2B (101013064), PI4K2A (101014434); phosphatidylinositol 4-kinase B: PI4KB (100137418).
Step 2: 1-Phosphatidyl-1D-myo-inositol 4-phosphate <=> 1-Phosphatidyl-D-myo-inositol 4,5-bisphosphate. ATP + 1-Phosphatidyl-1D-myo-inositol 4-phosphate <=> ADP + 1-Phosphatidyl-D-myo-inositol 4,5-bisphosphate (R03469, EC 2.7.1.68). Catalysed by 1-phosphatidylinositol-4-phosphate 5-kinase: PIP5K1A (100137415), PIP5K1B (101024648), 101026303; phosphatidylinositol-4-phosphate 5-kinase-like protein 1: PIP5KL1 (101003235).
Step 3: 1-Phosphatidyl-D-myo-inositol 4,5-bisphosphate <=> D-myo-Inositol 1,4,5-trisphosphate. 1-Phosphatidyl-D-myo-inositol 4,5-bisphosphate + H2O <=> D-myo-Inositol 1,4,5-trisphosphate + 1,2-Diacyl-sn-glycerol (R03435, EC 3.1.4.11). Catalysed by phosphatidylinositol phospholipase C, gamma-1: PLCG1 (101012165); phosphatidylinositol phospholipase C, delta: PLCD1 (101007385), PLCD3 (101020894), PLCD4 (101025424), 116272888; phosphatidylinositol phospholipase C, beta: PLCB1 (100998763), PLCB4 (100999120), PLCB2 (101010000), PLCB3 (101012903); phosphatidylinositol phospholipase C, gamma-2: PLCG2 (101004091); phosphatidylinositol phospholipase C, epsilon: PLCE1 (101018828); phosphatidylinositol phospholipase C, zeta: PLCZ1 (100998995); phosphatidylinositol phospholipase C, eta: PLCH1 (101008697), PLCH2 (101023065).
Step 4: D-myo-Inositol 1,4,5-trisphosphate <=> 1D-myo-Inositol 1,3,4,5-tetrakisphosphate. ATP + D-myo-Inositol 1,4,5-trisphosphate <=> ADP + 1D-myo-Inositol 1,3,4,5-tetrakisphosphate (R03433, EC 2.7.1.127). Catalysed by 1D-myo-inositol-triphosphate 3-kinase: ITPKA (100997232), ITPKC (100997445), ITPKB (101005892).

Inositol phosphate metabolism, Ins(1,3,4,5)P4 => Ins(1,3,4)P3 => myo-inositol (module M00131, complete in this genome):
Step 1: 1D-myo-Inositol 1,3,4,5-tetrakisphosphate <=> 1D-myo-Inositol 1,3,4-trisphosphate. 1D-myo-Inositol 1,3,4,5-tetrakisphosphate + H2O <=> 1D-myo-Inositol 1,3,4-trisphosphate + Orthophosphate (R03430, EC 3.1.3.56). Catalysed by inositol polyphosphate 5-phosphatase INPP5A: INPP5A (101015151); inositol polyphosphate 5-phosphatase INPP5J/K: INPP5K (101011974), INPP5J (101014318).
Step 2: 1D-myo-Inositol 1,3,4-trisphosphate <=> D-myo-Inositol 3,4-bisphosphate. 1D-myo-Inositol 1,3,4-trisphosphate + H2O <=> D-myo-Inositol 3,4-bisphosphate + Orthophosphate (R03427, EC 3.1.3.57). Catalysed by inositol polyphosphate 1-phosphatase: INPP1 (101000049).
Step 3: D-myo-Inositol 3,4-bisphosphate <=> 1D-myo-Inositol 3-phosphate. D-myo-Inositol 3,4-bisphosphate + H2O <=> 1D-myo-Inositol 3-phosphate + Orthophosphate (R04372, EC 3.1.3.66). Catalysed by inositol polyphosphate-4-phosphatase: INPP4B (101007295), INPP4A (101009927).
Step 4: 1D-myo-Inositol 3-phosphate <=> myo-Inositol. 1D-myo-Inositol 3-phosphate + H2O <=> myo-Inositol + Orthophosphate (R01187, EC 3.1.3.25). Catalysed by myo-inositol-1(or 4)-monophosphatase: IMPA1 (101015964), IMPA2 (101019606).

Glycosaminoglycan biosynthesis, linkage tetrasaccharide (module M00057, complete in this genome):
Step 1: [Protein]-L-serine <=> (Xyl)1 (Ser)1. UDP-D-xylose + [Protein]-L-serine <=> UDP + G00154 (R05925, EC 2.4.2.26). Catalysed by protein xylosyltransferase: XYLT1 (101005258), XYLT2 (101013908).
Step 2: (Xyl)1 (Ser)1 <=> (Gal)1 (Xyl)1 (Ser)1. UDP-D-galactose + G00154 <=> UDP + G00155 (R05926, EC 2.4.1.133). Catalysed by xylosylprotein 4-beta-galactosyltransferase: B4GALT7 (101003386).
Step 3: (Gal)1 (Xyl)1 (Ser)1 <=> (Gal)2 (Xyl)1 (Ser)1. UDP-D-galactose + G00155 <=> UDP + G00156 (R05927, EC 2.4.1.134). Catalysed by galactosylxylosylprotein 3-beta-galactosyltransferase: B3GALT6 (101003310).
Step 4: (Gal)2 (Xyl)1 (Ser)1 <=> (Gal)2 (GlcA)1 (Xyl)1 (Ser)1. UDP-D-glucuronate + G00156 <=> UDP + G00157 (R05928, EC 2.4.1.135). Catalysed by galactosylgalactosylxylosylprotein 3-beta-glucuronosyltransferase 3: B3GAT3 (101012905).

Melatonin biosynthesis, animals, tryptophan => serotonin => melatonin (module M00037, complete in this genome):
Step 1: L-Tryptophan <=> 5-Hydroxy-L-tryptophan. Tetrahydrobiopterin + L-Tryptophan + Oxygen <=> 5-Hydroxy-L-tryptophan + Dihydrobiopterin + H2O (R01814, EC 1.14.16.4). Catalysed by tryptophan 5-monooxygenase: TPH2 (101001223), TPH1 (103875499).
Step 2: 5-Hydroxy-L-tryptophan <=> Serotonin. 5-Hydroxy-L-tryptophan <=> Serotonin + CO2 (R02701, EC 4.1.1.28). Catalysed by aromatic-L-amino-acid/L-tryptophan decarboxylase: DDC.
Step 3: Serotonin <=> N-Acetylserotonin. Acetyl-CoA + Serotonin <=> CoA + N-Acetylserotonin (R02911, EC 2.3.1.87). Catalysed by arylalkylamine N-acetyltransferase: AANAT (101021111).
Step 4: N-Acetylserotonin <=> Melatonin. S-Adenosyl-L-methionine + N-Acetylserotonin <=> S-Adenosyl-L-homocysteine + Melatonin (R03130, EC 2.1.1.4). Catalysed by acetylserotonin O-methyltransferase: ASMT (101016694).

Histidine degradation, histidine => N-formiminoglutamate => glutamate (module M00045, complete in this genome):
Step 1: L-Histidine <=> Urocanate. L-Histidine <=> Urocanate + Ammonia (R01168, EC 4.3.1.3). Catalysed by histidine ammonia-lyase: HAL (101011008).
Step 2: Urocanate <=> 4-Imidazolone-5-propanoate. 4-Imidazolone-5-propanoate <=> Urocanate + H2O (R02914, EC 4.2.1.49). Catalysed by urocanate hydratase: UROC1 (100998673).
Step 3: 4-Imidazolone-5-propanoate <=> N-Formimino-L-glutamate. 4-Imidazolone-5-propanoate + H2O <=> N-Formimino-L-glutamate (R02288, EC 3.5.2.7). Catalysed by imidazolonepropionase: AMDHD1 (101012643).
Step 4: N-Formimino-L-glutamate <=> N-Formyl-L-glutamate. Reaction R02286. No gene is listed for this step.
Step 5: N-Formyl-L-glutamate <=> L-Glutamate. Reaction R00525. No gene is listed for this step.
* Alternative to steps 4-5: N-Formimino-L-glutamate <=> L-Glutamate. 5-Formiminotetrahydrofolate + L-Glutamate <=> Tetrahydrofolate + N-Formimino-L-glutamate (R02287, EC 2.1.2.5). Catalysed by glutamate formiminotransferase / formiminotetrahydrofolate cyclodeaminase: FTCD (101006717).

Glycine cleavage system (module M00621, complete in this genome):
Step 1: Glycine + Lipoylprotein <=> [Protein]-S8-aminomethyldihydrolipoyllysine + CO2 (R03425, EC 1.4.4.2). Catalysed by glycine cleavage system P protein (glycine dehydrogenase): GLDC (100998004).
Step 2: [Protein]-S8-aminomethyldihydrolipoyllysine + Tetrahydrofolate <=> Dihydrolipoylprotein + 5,10-Methylenetetrahydrofolate + Ammonia (R04125, EC 2.1.2.10). Catalysed by glycine cleavage system T protein (aminomethyltransferase): AMT (101022041).
Step 3: Dihydrolipoylprotein <=> Lipoylprotein. Dihydrolipoylprotein + NAD+ <=> Lipoylprotein + NADH + H+ (R03815, EC 1.8.1.4). Catalysed by dihydrolipoyl dehydrogenase: DLD.
Step 4: From the substrate of step 2: Glycine + Tetrahydrofolate <=> Ammonia + 5,10-Methylenetetrahydrofolate. Glycine + Tetrahydrofolate + NAD+ <=> 5,10-Methylenetetrahydrofolate + Ammonia + CO2 + NADH + H+ (R01221, EC 1.4.1.27). Catalysed by glycine cleavage system P protein (glycine dehydrogenase): GLDC; dihydrolipoyl dehydrogenase: DLD; glycine cleavage system T protein (aminomethyltransferase): AMT; glycine cleavage system H protein: GCSH (101001427).

Galactose degradation, Leloir pathway, galactose => alpha-D-glucose-1P (module M00632, complete in this genome):
Step 1: D-Galactose <=> alpha-D-Galactose (R10619, EC 5.1.3.3). Catalysed by aldose 1-epimerase: GALM (101018852).
Step 2: alpha-D-Galactose <=> alpha-D-Galactose 1-phosphate. ATP + alpha-D-Galactose <=> ADP + alpha-D-Galactose 1-phosphate (R01092, EC 2.7.1.6). Catalysed by galactokinase: GALK1 (101007768).
Step 3: alpha-D-Galactose 1-phosphate + UDP-glucose <=> UDP-alpha-D-galactose + D-Glucose 1-phosphate. UDP-glucose + alpha-D-Galactose 1-phosphate <=> D-Glucose 1-phosphate + UDP-alpha-D-galactose (R00955, EC 2.7.7.12). Catalysed by UDPglucose--hexose-1-phosphate uridylyltransferase: GALT (103878236).
Step 4: UDP-alpha-D-galactose <=> UDP-glucose. UDP-glucose <=> UDP-alpha-D-galactose (R00291, EC 5.1.3.2). Catalysed by UDP-glucose 4-epimerase: GALE (101016960).

Sulfoglycolipids biosynthesis, ceramide/1-alkyl-2-acylglycerol => sulfatide/seminolipid (module M00067, complete in this genome):
Step 1: N-Acylsphingosine <=> Galactosylceramide. UDP-alpha-D-galactose + N-Acylsphingosine <=> UDP + Galactosylceramide (R01500, EC 2.4.1.47). Catalysed by ceramide galactosyltransferase: UGT8 (101011998).
Step 2: Galactosylceramide <=> Sulfatide. 3'-Phosphoadenylyl sulfate + Galactosylceramide <=> Adenosine 3',5'-bisphosphate + Sulfatide (R04017, EC 2.8.2.11). Catalysed by galactosylceramide sulfotransferase: GAL3ST1 (101006680).
Step 3: New starting compound: 1-Alkyl-2-acylglycerol <=> Galactosyl-1-alkyl-2-acylglycerol. 1-Alkyl-2-acylglycerol + UDP-alpha-D-galactose <=> Galactosyl-1-alkyl-2-acylglycerol + UDP (R10804, EC 2.4.1.47). Catalysed by ceramide galactosyltransferase: UGT8.
Step 4: Galactosyl-1-alkyl-2-acylglycerol <=> Seminolipid. 3'-Phosphoadenylyl sulfate + Galactosyl-1-alkyl-2-acylglycerol <=> Adenosine 3',5'-bisphosphate + Seminolipid (R10805, EC 2.8.2.11). Catalysed by galactosylceramide sulfotransferase: GAL3ST1.

Dermatan sulfate degradation (module M00076, complete in this genome):
Step 1: Dermatan sulfate <=> (GalNAc)2 (GlcA)1 (LIdoA)1 (S)3. Reaction R07820. No gene is listed for this step.
Step 2: (GalNAc)2 (GlcA)1 (LIdoA)1 (S)3 <=> (GalNAc)2 (GlcA)1 (LIdoA)1 (S)2. G13041 + H2O <=> G13042 + Sulfate (R07821, EC 3.1.6.13). Catalysed by iduronate 2-sulfatase: IDS.
Step 3: (GalNAc)2 (GlcA)1 (LIdoA)1 (S)2 <=> (GalNAc)2 (GlcA)1 (S)2. G13042 + H2O <=> G12336 + L-Iduronic acid (R07822, EC 3.2.1.76). Catalysed by L-iduronidase: IDUA.
Step 4: (GalNAc)2 (GlcA)1 (S)2 <=> (GalNAc)2 (GlcA)1 (S)1. G12336 + H2O <=> G13043 + Sulfate (R07823, EC 3.1.6.12). Catalysed by arylsulfatase B: ARSB (101021373).
Step 5: (GalNAc)2 (GlcA)1 (S)1 <=> DWA-2. G13043 + H2O <=> DWA-2 + N-Acetylgalactosamine (R07824, EC 3.2.1.35). Catalysed by hyaluronoglucosaminidase: 101001973, 101002668, 101003017, HYAL2 (101006926), HYAL1 (101007869), HYAL3 (101008913), 116274477, 116274478, 116274479, 116274482, 116274483, 116274484.

Fatty acid biosynthesis, initiation (module M00082, complete in this genome):
Step 1: Acetyl-CoA <=> Malonyl-CoA. ATP + Acetyl-CoA + HCO3- <=> ADP + Orthophosphate + Malonyl-CoA (R00742, EC 6.4.1.2). Catalysed by acetyl-CoA carboxylase / biotin carboxylase 2: ACACB (101012644); acetyl-CoA carboxylase / biotin carboxylase 1: ACACA (101015557).
Step 2: Malonyl-CoA <=> Malonyl-[acyl-carrier protein]. Malonyl-CoA + Acyl-carrier protein <=> CoA + Malonyl-[acyl-carrier protein] (R01626, EC 2.3.1.39, 2.3.1.85). Catalysed by [acyl-carrier-protein] S-malonyltransferase: MCAT (101024721); fatty acid synthase, animal type: FASN.
Step 3: From the substrate of step 1: Acetyl-CoA <=> Acetyl-[acyl-carrier protein]. Acetyl-CoA + Acyl-carrier protein <=> CoA + Acetyl-[acyl-carrier protein] (R01624, EC 2.3.1.85). Catalysed by fatty acid synthase, animal type: FASN.
Step 4: Acetyl-[acyl-carrier protein] + Malonyl-[acyl-carrier protein] <=> Acetoacetyl-[acp]. Reaction R04355 (FASN, OXSM), as in step 1 of module M00083.

Triacylglycerol biosynthesis (module M00089, complete in this genome):
Step 1: sn-Glycerol 3-phosphate <=> 1-Acyl-sn-glycerol 3-phosphate. sn-Glycerol 3-phosphate + Acyl-CoA <=> 1-Acyl-sn-glycerol 3-phosphate + CoA (R00851, EC 2.3.1.15). Catalysed by glycerol-3-phosphate O-acyltransferase 1/2: GPAT2 (101023679), GPAM (101023895); glycerol-3-phosphate O-acyltransferase 3/4: GPAT4 (101014422), GPAT3 (101022935).
Step 2: 1-Acyl-sn-glycerol 3-phosphate <=> Phosphatidate. Phosphatidate + CoA <=> 1-Acyl-sn-glycerol 3-phosphate + Acyl-CoA (R02241, EC 2.3.1.51). Catalysed by lysophosphatidate acyltransferase: AGPAT2 (101023337); lysocardiolipin and lysophospholipid acyltransferase: LCLAT1 (101021798); lysophospholipid acyltransferase 1/2: MBOAT2 (101019789), MBOAT1 (101023702); lysophosphatidic acid acyltransferase / lysophosphatidylinositol acyltransferase: AGPAT3 (101000229), AGPAT4 (101010347); lysophosphatidiate acyltransferase: AGPAT5 (100999462).
Step 3: Phosphatidate <=> 1,2-Diacyl-sn-glycerol. Phosphatidate + H2O <=> 1,2-Diacyl-sn-glycerol + Orthophosphate (R02239, EC 3.1.3.4). Catalysed by phospholipid phosphatase: PLPP3 (101007017), 101025279, 116274895, 116274897; phosphatidate phosphatase LPIN: LPIN1 (101006008), LPIN3 (101009789), LPIN2 (101018057).
Step 4: 1,2-Diacyl-sn-glycerol <=> Triacylglycerol. Triacylglycerol + CoA <=> 1,2-Diacyl-sn-glycerol + Acyl-CoA (R02251, EC 2.3.1.20). Catalysed by diacylglycerol O-acyltransferase 1: DGAT1 (101020467); diacylglycerol O-acyltransferase 2: DGAT2 (101004164); 2-acylglycerol O-acyltransferase 3: MOGAT3 (101021825).

UDP-GlcNAc biosynthesis, eukaryotes, Fru-6P => UDP-GlcNAc (module M00892, complete in this genome):
Step 1: D-Fructose 6-phosphate <=> D-Glucosamine 6-phosphate. L-Glutamine + D-Fructose 6-phosphate <=> L-Glutamate + D-Glucosamine 6-phosphate (R00768, EC 2.6.1.16). Catalysed by glutamine---fructose-6-phosphate transaminase (isomerizing): GFPT1 (101012191), GFPT2 (101024327).
Step 2: D-Glucosamine 6-phosphate <=> N-Acetyl-D-glucosamine 6-phosphate. Acetyl-CoA + D-Glucosamine 6-phosphate <=> CoA + N-Acetyl-D-glucosamine 6-phosphate (R02058, EC 2.3.1.4). Catalysed by glucosamine-phosphate N-acetyltransferase: GNPNAT1 (101017035).
Step 3: N-Acetyl-D-glucosamine 6-phosphate <=> N-Acetyl-alpha-D-glucosamine 1-phosphate (R08193, EC 5.4.2.3). Catalysed by phosphoacetylglucosamine mutase: PGM3 (101006945).
Step 4: N-Acetyl-alpha-D-glucosamine 1-phosphate <=> UDP-N-acetyl-alpha-D-glucosamine. UTP + N-Acetyl-alpha-D-glucosamine 1-phosphate <=> Diphosphate + UDP-N-acetyl-alpha-D-glucosamine (R00416, EC 2.7.7.23). Catalysed by UDP-N-acetylglucosamine/UDP-N-acetylgalactosamine diphosphorylase: UAP1L1 (101010672), UAP1 (101017663).

Proline metabolism (module M00972, complete in this genome):
Step 1: L-Ornithine <=> L-Glutamate 5-semialdehyde. L-Ornithine + 2-Oxoglutarate <=> L-Glutamate 5-semialdehyde + L-Glutamate (R00667, EC 2.6.1.13). Catalysed by ornithine--oxo-acid transaminase: OAT (101018117).
Step 2: L-Glutamate 5-semialdehyde <=> (S)-1-Pyrroline-5-carboxylate. L-Glutamate 5-semialdehyde <=> (S)-1-Pyrroline-5-carboxylate + H2O (R03314). Non-enzymatic.
Step 3: (S)-1-Pyrroline-5-carboxylate <=> L-Proline. L-Proline + NAD+ <=> (S)-1-Pyrroline-5-carboxylate + NADH + H+ (R01248, EC 1.5.1.2). Catalysed by pyrroline-5-carboxylate reductase: PYCR1 (101009056), PYCR2 (101012066), PYCR3 (101013239). Alternatively: L-Proline + NADP+ <=> (S)-1-Pyrroline-5-carboxylate + NADPH + H+ (R01251, EC 1.5.1.2). Catalysed by pyrroline-5-carboxylate reductase: PYCR1, PYCR2, PYCR3.
Step 4: L-Proline <=> (S)-1-Pyrroline-5-carboxylate. L-Proline + Quinone <=> (S)-1-Pyrroline-5-carboxylate + Hydroquinone (R01253, EC 1.5.5.2). Catalysed by proline dehydrogenase: PRODH (101000063).

GPI-anchor remodeling (module M00983, complete in this genome):
Step 1: C22970 <=> C22971. C22970 + H2O <=> C22971 + Hexadecanoic acid (R13398, EC 3.-.-.-). Catalysed by GPI inositol-deacylase: PGAP1 (101018135).
Step 2: C22971 <=> C22963. C22971 + H2O <=> C22963 + Ethanolamine phosphate (R13399, EC 3.1.-.-). Catalysed by ethanolamine phosphate phosphodiesterase: MPPE1 (101018560).
Step 3: C22963 <=> C22964. C22963 + H2O <=> C22964 + Unsaturated fatty acid (R13394, EC 3.1.1.-). Catalysed by post-GPI attachment to proteins factor 3: PGAP3 (101007639).
Step 4: C22964 <=> C22965. C22964 + Stearoyl-CoA <=> C22965 + CoA (R13396, EC 2.3.1.-). Catalysed by post-GPI attachment to proteins factor 2: PGAP2 (101024635).

Serine biosynthesis, glycerate-3P => serine (module M00020, complete in this genome):
Step 1: 3-Phospho-D-glycerate <=> 3-Phosphonooxypyruvate. 3-Phospho-D-glycerate + NAD+ <=> 3-Phosphonooxypyruvate + NADH + H+ (R01513, EC 1.1.1.95). Catalysed by D-3-phosphoglycerate dehydrogenase / 2-oxoglutarate reductase: PHGDH (101022022).
Step 2: 3-Phosphonooxypyruvate <=> O-Phospho-L-serine. O-Phospho-L-serine + 2-Oxoglutarate <=> 3-Phosphonooxypyruvate + L-Glutamate (R04173, EC 2.6.1.52). Catalysed by phosphoserine aminotransferase: PSAT1 (101025250).
Step 3: O-Phospho-L-serine <=> L-Serine. O-Phospho-L-serine + H2O <=> L-Serine + Orthophosphate (R00582, EC 3.1.3.3). Catalysed by phosphoserine phosphatase: PSPH (101026760).

GABA (gamma-Aminobutyrate) shunt (module M00027, complete in this genome):
Step 1: L-Glutamate <=> 4-Aminobutanoate. L-Glutamate <=> 4-Aminobutanoate + CO2 (R00261, EC 4.1.1.15). Catalysed by glutamate decarboxylase: GAD2 (101006779), GAD1 (101017415).
Step 2: 4-Aminobutanoate <=> Succinate semialdehyde. 4-Aminobutanoate + 2-Oxoglutarate <=> Succinate semialdehyde + L-Glutamate (R01648, EC 2.6.1.19). Catalysed by 4-aminobutyrate aminotransferase / (S)-3-amino-2-methylpropionate transaminase: ABAT (101025625).
Step 3: Succinate semialdehyde <=> Succinate. Succinate semialdehyde + NAD+ + H2O <=> Succinate + NADH + H+ (R00713, EC 1.2.1.24). Catalysed by succinate-semialdehyde dehydrogenase: ALDH5A1 (101002213).

C10-C20 isoprenoid biosynthesis, non-plant eukaryotes (module M00367, complete in this genome):
Step 1: Dimethylallyl diphosphate + Isopentenyl diphosphate <=> Geranyl diphosphate. Dimethylallyl diphosphate + Isopentenyl diphosphate <=> Diphosphate + Geranyl diphosphate (R01658, EC 2.5.1.1). Catalysed by farnesyl diphosphate synthase: 101002939, FDPS (101017660); geranylgeranyl diphosphate synthase, type III: GGPS1 (101022877).
Step 2: Geranyl diphosphate + Isopentenyl diphosphate <=> trans,trans-Farnesyl diphosphate. Geranyl diphosphate + Isopentenyl diphosphate <=> Diphosphate + trans,trans-Farnesyl diphosphate (R02003, EC 2.5.1.10). Catalysed by farnesyl diphosphate synthase: 101002939, FDPS; geranylgeranyl diphosphate synthase, type III: GGPS1.
Step 3: trans,trans-Farnesyl diphosphate + Isopentenyl diphosphate <=> Geranylgeranyl diphosphate. trans,trans-Farnesyl diphosphate + Isopentenyl diphosphate <=> Diphosphate + Geranylgeranyl diphosphate (R02061, EC 2.5.1.29). Catalysed by geranylgeranyl diphosphate synthase, type III: GGPS1.

Inositol phosphate metabolism, Ins(1,3,4)P3 => phytate (module M00132, complete in this genome):
Step 1: 1D-myo-Inositol 1,3,4-trisphosphate <=> 1D-myo-Inositol 1,3,4,6-tetrakisphosphate. ATP + 1D-myo-Inositol 1,3,4-trisphosphate <=> ADP + 1D-myo-Inositol 1,3,4,6-tetrakisphosphate (R03429, EC 2.7.1.159). Catalysed by inositol-1,3,4-trisphosphate 5/6-kinase / inositol-tetrakisphosphate 1-kinase: ITPK1 (101022831).
Step 2: 1D-myo-Inositol 1,3,4,6-tetrakisphosphate <=> 1D-myo-Inositol 1,3,4,5,6-pentakisphosphate. ATP + 1D-myo-Inositol 1,3,4,6-tetrakisphosphate <=> ADP + 1D-myo-Inositol 1,3,4,5,6-pentakisphosphate (R03478, EC 2.7.1.140). Catalysed by inositol-polyphosphate multikinase: IPMK (101003525).
Step 3: 1D-myo-Inositol 1,3,4,5,6-pentakisphosphate <=> Phytic acid. Phytic acid + ADP <=> 1D-myo-Inositol 1,3,4,5,6-pentakisphosphate + ATP (R05202, EC 2.7.1.158). Catalysed by inositol-pentakisphosphate 2-kinase: IPPK (101004289).

Glycosaminoglycan biosynthesis, chondroitin sulfate backbone (module M00058, complete in this genome):
Step 1: (Gal)2 (GlcA)1 (Xyl)1 (Ser)1 <=> (Gal)2 (GalNAc)1 (GlcA)1 (Xyl)1 (Ser)1. UDP-N-acetyl-D-galactosamine + G00157 <=> UDP + G00158 (R05929, EC 2.4.1.174). Catalysed by chondroitin sulfate N-acetylgalactosaminyltransferase 1/2: CSGALNACT1 (101012979), CSGALNACT2 (101019767).
Step 2: (Gal)2 (GalNAc)1 (GlcA)1 (Xyl)1 (Ser)1 <=> (Gal)2 (GalNAc)1 (GlcA)2 (Xyl)1 (Ser)1. UDP-D-glucuronate + G00158 <=> UDP + G00159 (R05931, EC 2.4.1.226). Catalysed by chondroitin polymerizing factor: CHPF (100137489); chondroitin polymerizing factor 2: CHPF2 (101002908); chondroitin sulfate synthase: 100999807, CHSY1 (101012138).
Step 3: (Gal)2 (GalNAc)1 (GlcA)2 (Xyl)1 (Ser)1 <=> (Gal)2 (GalNAc)2 (GlcA)2 (Xyl)1 (Ser)1. UDP-N-acetyl-D-galactosamine + G00159 <=> UDP + G00160 (R05932, EC 2.4.1.175). Catalysed by chondroitin polymerizing factor: CHPF; chondroitin sulfate synthase: 100999807, CHSY1.

Glycosaminoglycan biosynthesis, heparan sulfate backbone (module M00059, complete in this genome):
Step 1: (Gal)2 (GlcA)1 (Xyl)1 (Ser)1 <=> (Gal)2 (GlcA)1 (GlcNAc)1 (Xyl)1 (Ser)1. UDP-N-acetyl-D-glucosamine + G00157 <=> UDP + G00162 (R05930, EC 2.4.1.223). Catalysed by alpha-1,4-N-acetylglucosaminyltransferase EXTL2: EXTL2 (101013377); alpha-1,4-N-acetylglucosaminyltransferase EXTL3: EXTL3 (101001089).
Step 2: (Gal)2 (GlcA)1 (GlcNAc)1 (Xyl)1 (Ser)1 <=> (Gal)2 (GlcA)2 (GlcNAc)1 (Xyl)1 (Ser)1. UDP-D-glucuronate + G00162 <=> UDP + G00163 (R05935, EC 2.4.1.225). Catalysed by glucuronyl/N-acetylglucosaminyl transferase EXT1: EXT1 (100137439), 116272456, 116272614; glucuronyl/N-acetylglucosaminyl transferase EXT2: EXT2 (101019229).
